Redox Metabolism in an organism or community that the file does not name
Subsystem of SRR9205748.asm1 (Gibbons-Lab/2021_microbiome_course_data), a genome-scale metabolic model of an organism or community that the file does not name. It holds 7 reactions and 9 genes.
The model file names no subsystems; reactions are grouped by the subsystem or pathway that their identifiers have in BiGG, VMH, KEGG or MetaCyc, so a group may be only a fragment of its pathway.

1. Aldehyde dehydrogenase  formaldehyde  NAD (ALDD1), EC 1.2.1.46
   Formaldehyde + H2O + NAD+ → Formate + 2 H+ + NADH  (cytosol)
   Genes: k141_64_237 or k141_70_85 or (k141_70_85 and k141_70_86)

2. CYTBD2
   2 H+ [cytosol] + Menaquinol 8 [cytosol] + 0.5 O2 [cytosol] → H2O [cytosol] + 2 H+ [extracellular space] + Menaquinone 8 [cytosol]
   Genes: k141_81_35

3. MYCTR
   2 Mycothiol (reduced) + NADP+ ⇌ H+ + Mycothiol (oxidized - dimer) + NADPH  (cytosol)
   Genes: k141_50_3

4. MYCTR2
   Oxidized glutathione + 2 Mycothiol (reduced) → 2 Reduced glutathione + Mycothiol (oxidized - dimer)  (cytosol)
   Genes: k141_50_3

5. Nitronate Monooxygenase (NMO)
   Ethanolamine + Reduced FMN + O2 → Acetaldehyde + FMN C17H19N4O9P + Nitrite + 6 H+  (cytosol)
   Genes: k141_21_19 or k141_84_37

6. CMCBTFL
   Carboxymycobactin T (R=8 carbon, final carbon is carboxyl group) [cytosol] + Iron (Fe3+) [extracellular space] → Iron(III) chelated carboxymycobactin T (R=8 carbon, final carbon is carboxyl group) [cytosol]
   Genes: k141_57_60 and k141_57_61

7. CMCBTFU
   Iron(III) chelated carboxymycobactin T (R=8 carbon, final carbon is carboxyl group) → Carboxymycobactin T (R=8 carbon, final carbon is carboxyl group) + Iron (Fe3+) + H+  (cytosol)
   Genes: k141_57_60 and k141_57_61